Fatty acid elongation in an organism or community that the file does not name
Subsystem of gapfilled_cpd15540_c0 (C-CoMP-STC/GEM-mit1002), a genome-scale metabolic model of an organism or community that the file does not name. It holds 15 reactions and 11 genes.
The model file names no subsystems; reactions are grouped by the subsystem or pathway that their identifiers have in BiGG, VMH, KEGG or MetaCyc, so a group may be only a fragment of its pathway.

reaction | equation | compartment | EC | gene rule | PMID
rxn03248_c0: Hexanoyl-CoA:acetyl-CoA C-acyltransferase | Acetyl-CoA + Hexanoyl-CoA <=> CoA + 3-Oxooctanoyl-CoA | cytosol | 2.3.1.16 | 1682 or 554 or 1247 or 1607 | -
rxn03245_c0: (S)-Hydroxydecanoyl-CoA hydro-lyase | (S)-Hydroxydecanoyl-CoA <=> H2O + (2E)-Decenoyl-CoA | cytosol | 4.2.1.17, 4.2.1.74 | 1273 or 555 or 2174 or 1681 or 1248 or 2481 | -
rxn02911_c0: (S)-3-Hydroxydodecanoyl-CoA hydro-lyase | (S)-3-Hydroxydodecanoyl-CoA <=> H2O + (2E)-Dodecenoyl-CoA | cytosol | 4.2.1.17, 4.2.1.74 | 1273 or 555 or 2174 or 1681 or 1248 or 2481 | -
rxn03240_c0: (S)-3-Hydroxyhexadecanoyl-CoA hydro-lyase | (S)-3-Hydroxyhexadecanoyl-CoA <=> H2O + (2E)-Hexadecenoyl-CoA | cytosol | 4.2.1.17, 4.2.1.74 | 1273 or 555 or 2174 or 1681 or 1248 or 2481 | -
rxn02680_c0: Octanoyl-CoA:acetyl-CoA C-acyltransferase | Acetyl-CoA + Octanoyl-CoA <=> CoA + 3-Oxodecanoyl-CoA | cytosol | 2.3.1.16 | 1682 or 554 or 1247 or 1682 or 554 or 1247 or 1607 | -
rxn02804_c0: myristoyl-CoA:acetylCoA C-myristoyltransferase | Acetyl-CoA + Myristoyl-CoA <=> CoA + 3-Oxopalmitoyl-CoA | cytosol | 2.3.1.155, 2.3.1.16 | 1682 or 554 or 1247 or 1607 | -
rxn03239_c0: (S)-3-Hydroxyhexadecanoyl-CoA:NAD+ oxidoreductase | NAD + (S)-3-Hydroxyhexadecanoyl-CoA <=> NADH + H+ + 3-Oxopalmitoyl-CoA | cytosol | 1.1.1.211, 1.1.1.35 | - | -
rxn03247_c0: (S)-Hydroxyoctanoyl-CoA hydro-lyase | (S)-Hydroxyoctanoyl-CoA <=> H2O + (2E)-Octenoyl-CoA | cytosol | 4.2.1.17, 4.2.1.74 | 1273 or 555 or 2174 or 1681 or 1248 or 2481 | -
rxn03243_c0: Decanoyl-CoA:acetyl-CoA C-acyltransferase | Acetyl-CoA + Decanoyl-CoA <=> CoA + 3-Oxododecanoyl-CoA | cytosol | 2.3.1.16 | 1682 or 554 or 1247 or 1682 or 554 or 1247 or 1607 | -
rxn03249_c0: (S)-Hydroxyhexanoyl-CoA:NAD+ oxidoreductase | NAD + (S)-Hydroxyhexanoyl-CoA <=> NADH + H+ + 3-Oxohexanoyl-CoA | cytosol | 1.1.1.211, 1.1.1.35 | 1681 or 1248 or 555 | -
rxn00874_c0: butanoyl-CoA:acetyl-CoA C-butanoyltransferase | Acetyl-CoA + Butyryl-CoA <=> CoA + 3-Oxohexanoyl-CoA | cytosol | 2.3.1.16, 2.3.1.9 | 1682 or 554 or 1247 or 1682 or 1607 | -
rxn00943_c0: Palmitoyl-CoA hydrolase | H2O + Palmitoyl-CoA => CoA + H+ + Palmitate | cytosol | 3.1.2.2, 3.1.2.22 | 1938 | -
rxn03241_c0: (S)-3-Hydroxytetradecanoyl-CoA hydro-lyase | (S)-3-Hydroxytetradecanoyl-CoA <=> H2O + (2E)-Tetradecenoyl-CoA | cytosol | 4.2.1.17, 4.2.1.74 | 1273 or 555 or 2174 or 1681 or 1248 or 2481 | -
rxn03250_c0: (S)-Hydroxyhexanoyl-CoA hydro-lyase | (S)-Hydroxyhexanoyl-CoA <=> H2O + (2E)-Hexenoyl-CoA | cytosol | 4.2.1.-, 4.2.1.17, 4.2.1.74 | 1273 or 555 or 2174 or 1681 or 1248 or 2481 | -
rxn06510_c0: Lauroyl-CoA:acetyl-CoA C-acyltransferase | Acetyl-CoA + Lauroyl-CoA <=> CoA + 3-Oxotetradecanoyl-CoA | cytosol | 2.3.1.16 | 1607 or 1682 or 554 or 1247 or 1682 or 554 or 1247 | -

Genes: 1682, 554, 1247, 1607, 1273, 555, 2174, 1681, 1248, 2481, 1938